Pathway: Thiamine metabolism - Blattabacterium sp. (Blaberus giganteus)
KEGG pathway bbg00730
Organism: Blattabacterium sp. (Blaberus giganteus) (Prokaryotes > Bacteria > Bacteroidota > Blattabacterium)
Projected from a reference pathway through KEGG orthologs, so not all of it need apply to this organism.
Class: Metabolism > Metabolism of cofactors and vitamins

[Reactions]
- Thiamine => Thiamin diphosphate. ATP + Thiamine <=> AMP + Thiamin diphosphate (R00619, EC 2.7.6.2). Catalysed by thiamine pyrophosphokinase: BGIGA_023.
- Thiamin diphosphate => Thiamin triphosphate. Thiamin diphosphate + ADP <=> Thiamin triphosphate + AMP (R11319, EC 2.7.4.3). Catalysed by adenylate kinase: adk (BGIGA_411).
- [Enzyme]-cysteine + L-Cysteine => [Enzyme]-S-sulfanylcysteine. [Enzyme]-cysteine + L-Cysteine <=> [Enzyme]-S-sulfanylcysteine + L-Alanine (R07460, EC 2.8.1.7). Catalysed by cysteine desulfurase: iscS (BGIGA_476).
